AGORA2 Aeromonas veronii AER397: Fatty acid oxidation
Organism: Aeromonas veronii AER397
19 reactions and 20 genes.

1. acetyl-CoA C-acyltransferase (butanoyl-CoA) (r), EC 2.3.1.16
   Acetyl-CoA + Butanoyl-CoA ⇌ 3-Oxohexanoyl-CoA + CoA  (cytosol)
   Genes: (HMPREF1169_RS08180 or HMPREF1169_RS19055 or WP_005351730.1 or HMPREF1169_RS08240) or (HMPREF1169_RS19055 or WP_005351695.1 or HMPREF1169_RS08240 or HMPREF1169_RS08180)
   MetaNetX MNXR343

2. acetyl-CoA C-acyltransferase (hexanoyl-CoA) (r), EC 2.3.1.16
   Acetyl-CoA + Hexanoyl-CoA (n-C6:0CoA) ⇌ 3-Oxooctanoyl-CoA + CoA  (cytosol)
   Genes: HMPREF1169_RS08180 or HMPREF1169_RS08240 or HMPREF1169_RS19055 or WP_005351730.1
   MetaNetX MNXR344

3. acetyl-CoA C-acyltransferase (octanoyl-CoA) (r), EC 2.3.1.16
   Acetyl-CoA + Octanoyl-CoA (n-C8:0CoA) ⇌ 3-Oxodecanoyl-CoA + CoA  (cytosol)
   Genes: HMPREF1169_RS08180 or WP_005351730.1 or HMPREF1169_RS19055 or HMPREF1169_RS08240
   MetaNetX MNXR345

4. acetyl-CoA C-acyltransferase (decanoyl-CoA) (r), EC 2.3.1.16
   Acetyl-CoA + Decanoyl-CoA (n-C10:0CoA) ⇌ 3-Oxododecanoyl-CoA + CoA  (cytosol)
   Genes: HMPREF1169_RS08180 or WP_005351730.1 or HMPREF1169_RS19055 or HMPREF1169_RS08240
   MetaNetX MNXR346

5. acetyl-CoA C-acyltransferase (dodecanoyl-CoA) (r), EC 2.3.1.16
   Acetyl-CoA + Dodecanoyl-CoA (n-C12:0CoA) ⇌ 3-Oxotetradecanoyl-CoA + CoA  (cytosol)
   Genes: HMPREF1169_RS08240 or HMPREF1169_RS19055 or WP_005351730.1 or HMPREF1169_RS08180
   MetaNetX MNXR347

6. acetyl-CoA C-acyltransferase (tetradecanoyl-CoA) (r), EC 2.3.1.16
   Acetyl-CoA + Tetradecanoyl-CoA (n-C14:0CoA) ⇌ 3-oxopalmitoyl-CoA(4-) + CoA  (cytosol)
   Genes: HMPREF1169_RS19055 or WP_005351730.1 or HMPREF1169_RS08240 or HMPREF1169_RS08180
   MetaNetX MNXR348

7. Acylcoa Hydrolase, Cis, Cis-11, 14-Eicosadienoyl Coenzyme A
   cis,cis-11,14-eicosadienoyl-CoA + H2O → CoA + Cis,Cis-11,14-Eicosadienoic Acid + H+  (cytosol)
   Genes: WP_005356100.1 or HMPREF1169_RS19380

8. (13Z,16Z)-Docosadi-13,16-enoyl-CoA hydrolase
   (13Z,16Z)-Docosadi-13,16-enoyl-CoA + H2O ⇌ CoA + 13,16-Docosadienoic acid + 2 H+  (cytosol)
   Genes: WP_005356100.1 or HMPREF1169_RS19380

9. fatty-acyl-ACP hydrolase, EC 3.1.2.21
   H2O + Octanoyl-ACP (n-C8:0ACP) → acyl carrier protein + H+ + octanoate (n-C8:0)  (cytosol)
   Genes: WP_005356100.1 or HMPREF1169_RS19380
   MetaNetX MNXR82687

10. Acetyl Coenzyme A Acp Transacylase, EC 2.3.1.38
   acyl carrier protein + Acetyl-CoA ⇌ Acetyl-ACP + CoA  (cytosol)
   Genes: (HMPREF1169_RS08445 and (HMPREF1169_RS08425 or HMPREF1169_RS04160 or HMPREF1169_RS02865)) or WP_005354774.1
   MetaNetX MNXR35617

11. fatty-acyl-ACP hydrolase
   Decanoyl-ACP (n-C10:0ACP) + H2O ⇌ acyl carrier protein + caprate + H+  (cytosol)
   Genes: WP_005356100.1 or HMPREF1169_RS19380

12. Malonyl Coenzyme A-Acp Transacylase, EC 2.3.1.85
   acyl carrier protein + Malonyl-CoA ⇌ CoA + Malonyl-[acyl-carrier protein]  (cytosol)
   Genes: WP_005351848.1 or HMPREF1169_RS08430
   MetaNetX MNXR35619

13. (3S)-3-Hydroxyacyl-CoA:NAD+ oxidoreductase
   (S)-3-Hydroxyacyl-CoA + NAD+ ⇌ 3-Oxoacyl-CoA + H+ + NADH  (cytosol)
   Genes: HMPREF1169_RS08245 or HMPREF1169_RS19060

14. Palmitoyl Coenzyme A Hydrolase, EC 3.1.2.2
   clupanodonyl CoA + H2O → clupanodonic acid + CoA + H+  (cytosol)
   Genes: HMPREF1169_RS19380 or WP_005356100.1

15. Palmitoyl Coenzyme A Hydrolase, EC 3.1.2.2
   11Z,14Z,17Z-Eicosatrienoyl Coenzyme A + H2O → 11,14,17-Eicosatrienoic acid + CoA + H+  (cytosol)
   Genes: WP_005356100.1 or HMPREF1169_RS19380

16. Palmitoyl Coenzyme A Hydrolase, EC 3.1.2.2
   adrenyl coenzyme A + H2O → adrenic acid + CoA + H+  (cytosol)
   Genes: HMPREF1169_RS19380 or WP_005356100.1

17. (9Z,11E,15Z)-(13S)-hydroperoxyoctadeca-9,11,15-trienoate 12,13-hydro-lyase [(9Z,15Z)-(13S)-12,13-epoxyoctadeca-9,11,15-trienoate... <Preview truncated at 128 characters>
   (9Z,11E,14Z)-(13S)-13-Hydroperoxyoctadeca-9,11,14-trienoic acid ⇌ (9Z,15Z)-(13S)-12,13-Epoxyoctadeca-9,11,15-trienoic acid + H2O  (cytosol)
   Genes: WP_005352635.1

18. Palmitoyl-CoA:retinol O-acyltransferase
   O2 + Palmitoyl-CoA (n-C16:0CoA) + All-trans-Retinol → Retinyl Palmitate + CoA + H2O  (cytosol)
   Genes: HMPREF1169_RS01950 or pta

19. (5-Glutamyl)-Peptide:Amino-Acid 5-Glutamyltransferase Arachidonic Acid Metabolism, EC 3.4.19.14
   H2O + leukotriene C4(2-) ⇌ L-glutamate + Leukotriene D4  (cytosol)
   Genes: WP_005352916.1
   MetaNetX MNXR100134

Genes: HMPREF1169_RS08180, HMPREF1169_RS19055, WP_005351730.1, HMPREF1169_RS08240, WP_005351695.1, HMPREF1169_RS08445, HMPREF1169_RS08425, HMPREF1169_RS04160, HMPREF1169_RS02865, WP_005354774.1, WP_005356100.1, HMPREF1169_RS19380, HMPREF1169_RS08245, HMPREF1169_RS19060, WP_005352635.1, WP_005351848.1, HMPREF1169_RS08430, HMPREF1169_RS01950, pta, WP_005352916.1